One subsystem of AGORA2 Escherichia coli KTE136, a genome-scale metabolic model of Escherichia coli KTE136, version 2.01: 3 reactions and 1 gene.

1. 3-fluorocyclohexadiene-cis,cis-1,2-diol-1-carboxylate:NAD+oxidoreductase (decarboxylating)
   3-Fluorocyclohexadiene-cis,cis-1,2-diol-1-carboxylate + NAD+ -> 3-Fluorocatechol + CO2 + NADH  (cytosol)
   Genes: WP_000347633.1

2. 4-fluorocyclohexadiene-cis,cis-1,2-diol-1-carboxylate:NAD+oxidoreductase (decarboxylating)
   4-Fluorocyclohexadiene-cis,cis-1,2-diol-1-carboxylate + NAD+ <-> 4-Fluorocatechol + CO2 + NADH  (cytosol)
   Genes: WP_000347633.1

3. 5-Fluorocyclohexadiene-cis,cis-1,2-diol-1-carboxylate:NAD+oxidoreductase (decarboxylating)
   5-Fluorocyclohexadiene-cis,cis-1,2-diol-1-carboxylate + NAD+ <-> 4-Fluorocatechol + CO2 + NADH  (cytosol)
   Genes: WP_000347633.1

Subsystem: Fluorobenzoate degradation